Purine metabolism in Saccharomyces cerevisiae S288C
Subsystem of Model Exported from COBRA Toolbox (hongzhonglu/yeast_GEM_multi_omics_analysis), a genome-scale metabolic model of Saccharomyces cerevisiae S288C. It holds 62 reactions and 40 genes.

1. adenosine monophosphate deaminase (r_0143)
   AMP + H+ + H2O → ammonium + IMP  (cytoplasm)
   Genes: AMD1

2. adenylosuccinate synthase (r_0153)
   GTP + IMP + L-aspartate → adenylo-succinate + GDP + 2 H+ + phosphate  (cytoplasm)
   Genes: ADE12

3. adenylosuccinate lyase (r_0152)
   adenylo-succinate ⇌ AMP + fumarate  (cytoplasm)
   Genes: ADE13

4. IMP dehydrogenase (r_0565)
   H2O + IMP + NAD → H+ + NADH + xanthosine-5-phosphate  (cytoplasm)
   Genes: IMD2 or IMD3 or IMD4

5. GMP synthase (r_0514)
   ATP + H2O + L-glutamine + xanthosine-5-phosphate → AMP + diphosphate + GMP + 2 H+ + L-glutamate  (cytoplasm)
   Genes: GUA1

6. guanylate kinase (r_0528)
   ATP + GMP → ADP + GDP  (cytoplasm)
   Genes: GUK1

7. guanylate kinase (GMP:dATP) (r_0529)
   dATP + GMP ⇌ dADP + GDP  (cytoplasm)
   Genes: GUK1

8. dADP deamination (r_1725)
   dADP + H+ + H2O → ammonium + dIDP  (cytoplasm)

9. deoxyadenylate kinase (r_1729)
   ATP + dAMP ⇌ ADP + dADP  (cytoplasm)
   Genes: FAP7

10. 5'-nucleotidase (XMP) (r_1620)
   H2O + xanthosine-5-phosphate → phosphate + xanthosine  (cytoplasm)

11. inosine monophosphate cyclohydrolase (r_0570)
   phosphoribosyl-formamido-carboxamide ⇌ H2O + IMP  (cytoplasm)
   Genes: ADE16 or ADE17

12. adenylate cyclase (r_0147)
   ATP → 3',5'-cyclic AMP + diphosphate  (cytoplasm)
   Genes: CYR1

13. adenylate kinase (r_0148)
   AMP + ATP → 2 ADP  (cytoplasm)
   Genes: FAP7 or ADK1

14. ATP adenylyltransferase (r_0223)
   ADP + GTP + H+ → P1-(5'-adenosyl),P4-(5'-guanosyl) tetraphosphate + phosphate  (cytoplasm)
   Genes: APA1

15. ATP adenylyltransferase (r_0224)
   GDP + GTP + H+ → P(1),P(4)-bis(5'-guanosyl) tetraphosphate + phosphate  (cytoplasm)
   Genes: APA1

16. deoxyadenosine deaminase (r_0328)
   2'-deoxyadenosine + H+ + H2O → 2'-deoxyinosine + ammonium  (cytoplasm)
   Genes: AAH1

17. guanine phosphoribosyltransferase (r_0527)
   guanine + PRPP → diphosphate + GMP  (cytoplasm)
   Genes: HPT1

18. nucleoside diphosphate kinase (r_0800)
   ATP + GDP → ADP + GTP  (cytoplasm)
   Genes: YNK1

19. nucleoside triphosphatase (r_0804)
   GTP + H2O → GDP + H+ + phosphate  (cytoplasm)
   Genes: FUN12 or DNM1 or YND1

20. phosphoribosylpyrophosphate amidotransferase (r_0915)
   H2O + L-glutamine + PRPP → 5-phosphoribosylamine + diphosphate + L-glutamate  (cytoplasm)
   Genes: ADE4

21. phosphoribosylglycinamidine synthetase (r_0914)
   5-phosphoribosylamine + ATP + L-glycine → 5-phospho-ribosyl-glycineamide + ADP + H+ + phosphate  (cytoplasm)
   Genes: ADE57

22. glycinamide ribotide transformylase (r_0499)
   10-formyl-THF + 5-phospho-ribosyl-glycineamide → 5'-phosphoribosyl-N-formylglycineamide + H+ + THF  (cytoplasm)
   Genes: ADE8

23. 5'-phosphoribosylformyl glycinamidine synthetase (r_0079)
   5'-phosphoribosyl-N-formylglycineamide + ATP + H2O + L-glutamine → 5'-phosphoribosyl-N-formylglycineamidine + ADP + H+ + L-glutamate + phosphate  (cytoplasm)
   Genes: ADE6

24. phopshoribosylaminoimidazole synthetase (r_0855)
   5'-phosphoribosyl-N-formylglycineamidine + ATP → 5'-phosphoribosyl-5-aminoimidazole + ADP + H+ + phosphate  (cytoplasm)
   Genes: ADE57
   Note: MetaNetX ID curated (PR #220) | alternative MetaNetX ID MNXR108734 (PR #220) | model.S(601,678) curated (PR #222)

25. phosphoribosylaminoimidazole-carboxylase (r_0911)
   5'-phosphoribosyl-5-aminoimidazole + CO2 → H+ + phosphoribosyl-carboxy-aminoimidazole  (cytoplasm)
   Genes: ADE2
   Note: alternative MetaNetX ID MNXR136160 (PR #220) | KEGG ID curated (PR #220) | alternative KEGG ID "R07404, R7405" (PR #220) | model.S(288,700) curated (PR #222) | model.S(324,700) curated (PR #222) | model.S(610,700) curated (PR #222) | model.S(1035,700) curated (PR #222)

26. phosphoribosyl amino imidazolesuccinocarbozamide synthetase (r_0908)
   ATP + L-aspartate + phosphoribosyl-carboxy-aminoimidazole → 5'-phosphoribosyl-4-(N-succinocarboxamide)-5-aminoimidazole + ADP + 2 H+ + phosphate  (cytoplasm)
   Genes: ADE1
   Note: model.S(601,697) curated (PR #222)

27. adenylosuccinate lyase (AICAR) (r_0151)
   5'-phosphoribosyl-4-(N-succinocarboxamide)-5-aminoimidazole → AICAR + fumarate  (cytoplasm)
   Genes: ADE13

28. phosphoribosylaminoimidazolecarboxamide formyltransferase (r_0912)
   10-formyl-THF + AICAR ⇌ phosphoribosyl-formamido-carboxamide + THF  (cytoplasm)
   Genes: ADE16 or ADE17

29. ribonucleoside-triphosphate reductase (ATP) (r_0970)
   ATP + H+ + TRX1 → dATP + H2O + TRX1 disulphide  (cytoplasm)
   Genes: TRX2
   Note: alternative MetaNetX ID MNXR137376 (PR #220) | model.S(601,741) curated (PR #222)

30. dATP deamination (r_1723)
   dATP + H+ + H2O → ammonium + dITP  (cytoplasm)

31. Inosine triphosphate pyrophosphatase (ITPase) (Inosine triphosphatase) (EC 3.6.1.9) (Hydroxylaminopurine sensitivity protein 1) (Non-canonical purine NTP pyrophosphatase) (Non-standard purine NTP pyrophosphatase) (Nucleoside-triphosphate diphosphatase) (Nucleoside-triphosphate pyrophosphatase) (NTPase) (r_4266)
   dATP + H2O → dAMP + diphosphate + H+  (cytoplasm)
   Genes: HAM1
   Note: added after new annotation (PR #142)

32. ribonucleoside-triphosphate reductase (GTP) (r_0972)
   GTP + H+ + TRX1 → dGTP + H2O + TRX1 disulphide  (cytoplasm)
   Genes: TRX2
   Note: alternative MetaNetX ID MNXR137377 (PR #220) | model.S(601,743) curated (PR #222)

33. nucleoside-triphosphatase (dGTP) (r_1975)
   dGTP + H2O → dGDP + H+ + phosphate  (cytoplasm)

34. deoxyguanylate kinase (dGMP:ATP) (r_0330)
   ATP + dGMP ⇌ ADP + dGDP  (cytoplasm)
   Genes: GUK1

35. nucleoside-diphosphatase (dGDP) (r_1974)
   dGDP + H2O → dGMP + H+ + phosphate  (cytoplasm)

36. 2'-Deoxyguanosine 5'-triphosphate diphosphohydrolase (r_4267)
   dGTP + H2O → dGMP + diphosphate + H+  (cytoplasm)
   Genes: HAM1
   Note: added after new annotation (PR #142)

37. ribonucleotide reductase (r_0974)
   ADP + H+ + TRX1 → dADP + H2O + TRX1 disulphide  (cytoplasm)
   Genes: RNR1 or RNR4 or RNR3 or RNR2
   Note: alternative MetaNetX ID MNXR137337 (PR #220) | model.S(601,745) curated (PR #222)

38. ribonucleotide reductase (r_0975)
   ADP + H+ + TRX1 → dADP + H2O + TRX1 disulphide  (cytoplasm)
   Genes: RNR1 or RNR4 or RNR3 or RNR2
   Note: alternative MetaNetX ID MNXR137337 (PR #220) | model.S(607,746) curated (PR #222)

39. ribonucleotide reductase (r_0978)
   GDP + H+ + TRX1 → dGDP + H2O + TRX1 disulphide  (cytoplasm)
   Genes: RNR1 or RNR4 or RNR3 or RNR2
   Note: alternative MetaNetX ID MNXR137338 (PR #220) | model.S(601,749) curated (PR #222)

40. ribonucleotide reductase (r_0979)
   GDP + H+ + TRX1 → dGDP + H2O + TRX1 disulphide  (cytoplasm)
   Genes: RNR1 or RNR4 or RNR3 or RNR2
   Note: alternative MetaNetX ID MNXR137338 (PR #220) | model.S(607,750) curated (PR #222)

41. xanthine phosphoribosyltransferase (r_1091)
   9H-xanthine + PRPP → diphosphate + xanthosine-5-phosphate  (cytoplasm)
   Genes: XPT1

42. 5'-nucleotidase (AMP) (r_1613)
   AMP + H2O → adenosine + phosphate  (cytoplasm)

43. adenosine deaminase (r_0140)
   adenosine + H+ + H2O → ammonium + inosine  (cytoplasm)
   Genes: AAH1

44. insosine kinase (r_1850)
   ATP + inosine → ADP + H+ + IMP  (cytoplasm)

45. adenosine kinase (r_0142)
   adenosine + ATP → ADP + AMP + H+  (cytoplasm)
   Genes: ADO1

46. adenosine phosphorylase (r_4749)
   adenosine + phosphate ⇌ adenine + alpha-D-ribose 1-phosphate(2-)  (cytoplasm)
   Genes: PNP1
   Note: New rxns from databases curation (PR #304)

47. adenine deaminase (r_0138)
   adenine + H+ + H2O → ammonium + hypoxanthine  (cytoplasm)
   Genes: AAH1

48. hypoxanthine phosphoribosyltransferase (Hypoxanthine) (r_0562)
   hypoxanthine + PRPP → diphosphate + IMP  (cytoplasm)
   Genes: HPT1

49. adenine phosphoribosyltransferase (r_0139)
   adenine + PRPP → AMP + diphosphate  (cytoplasm)
   Genes: APT2 or APT1

50. ATP deamination (r_1722)
   ATP + H+ + H2O → ammonium + ITP  (cytoplasm)

51. ADP deamination (r_1724)
   ADP + H+ + H2O → ammonium + IDP  (cytoplasm)

52. ADP-ribose 1''-phosphate phosphatase (EC 3.1.3.84) (EC 3.2.2.-) ([Protein ADP-ribosylglutamate] hydrolase) (r_4157)
   H2O + ADP-D-ribose 1''-phosphate ⇌ phosphate + ADP-ribose  (cytoplasm)
   Genes: POA1 or PDL32
   Note: added after new annotation (PR #142)

53. nucleoside-triphosphate diphosphohydrolase (r_4265)
   H2O + ribonucleoside 5'-triphosphate → diphosphate + H+ + ribonucleoside 5'-phosphate  (cytoplasm)
   Genes: HAM1
   Note: added after new annotation (PR #142)

54. dTTP diphosphohydrolase (r_4268)
   dTTP + H2O → diphosphate + dTMP + H+  (cytoplasm)
   Genes: HAM1
   Note: added after new annotation (PR #142)

55. Inosine triphosphate pyrophosphatase (ITPase) (Inosine triphosphatase) (EC 3.6.1.9) (Hydroxylaminopurine sensitivity protein 1) (Non-canonical purine NTP pyrophosphatase) (Non-standard purine NTP pyrophosphatase) (Nucleoside-triphosphate diphosphatase) (Nucleoside-triphosphate pyrophosphatase) (NTPase) (r_4269)
   H2O + 2'-deoxyribonucleoside 5'-triphosphate ⇌ diphosphate + H+ + 2'-deoxyribonucleoside 5'-phosphate  (cytoplasm)
   Genes: HAM1
   Note: added after new annotation (PR #142)

56. Guanosine 3'-phosphate phosphohydrolase (r_4347)
   H2O + 3'-GMP → guanosine + phosphate  (cytoplasm)

57. guanosine kinase (r_1821)
   ATP + guanosine → ADP + GMP + H+  (cytoplasm)

58. adenosine 3'-phosphate phosphohydrolase (r_4376)
   H2O + 3'-AMP → adenosine + phosphate  (cytoplasm)

59. cyclic phosphodiesterase (r_4412)
   H2O + 2',3'-cyclic GMP → H+ + guanosine 2'-monophosphate  (cytoplasm)
   Genes: CPD1

60. alkaline phosphatase (r_4345)
   H2O + guanosine 2'-monophosphate → guanosine + phosphate  (cytoplasm)

61. alkaline phosphatase (r_4495)
   adenosine 2'-phosphate + H2O → adenosine + phosphate  (cytoplasm)

62. guanylate cyclase (r_4766)
   GTP → 3',5'-cyclic GMP + diphosphate  (cytoplasm)
   Genes: CYR1
   Note: New rxns from databases curation (PR #304)

Genes: ADE6, AAH1, APT2, APT1, ADO1, AMD1, CYR1, FAP7, ADK1, ADE13, ADE12, APA1, GUK1, ADE8, GUA1, HPT1, IMD2, IMD3, IMD4, ADE16, ADE17, YNK1, FUN12, DNM1, YND1, ADE57, ADE1, ADE2, ADE4, TRX2, RNR1, RNR4, RNR3, RNR2, XPT1, POA1, PDL32, HAM1, CPD1, PNP1